Glycine, serine and threonine metabolism in an organism or community that the file does not name
Subsystem of EcuniculiEC2 (maureencarey/paradigm), a genome-scale metabolic model of an organism or community that the file does not name. It holds 3 reactions and 3 genes.
The model file names no subsystems; reactions are grouped by the subsystem or pathway that their identifiers have in BiGG, VMH, KEGG or MetaCyc, so a group may be only a fragment of its pathway.

1. 2-Oxobutanoate dehydrogenase, cytosolic
   2-Oxobutanoate + CoA + NAD+ → CO2 + NADH + Propanoyl-CoA  (cytoplasm)
   Genes: AEWQ_091080-t26_1-p1
   Rhea 33223, 33224; MetaNetX MNXR102133

2. Acetyl-CoA:glycine C-acetyltransferase, EC 2.3.1.29, 2.3.1.37
   Acetyl-CoA + Glycine → L-2-Amino-3-oxobutanoate + CoA + H+  (cytoplasm)
   Genes: AEWQ_020790-t26_1-p1
   Rhea 20736, 20738; KEGG R00371; MetaNetX MNXR100313

3. Glycolate dehydrogenase
   Oxidized ferredoxin + Glycolate → Reduced ferredoxin + Glyoxylate  (cytoplasm)
   Genes: AEWQ_070560-t26_1-p1
   MetaNetX MNXR100075